Nitrogen metabolism in Capnocytophaga sputigena
Subsystem of 1019.50 (emmamglass/Bacterial_Pathogens_GENRE_Database), a genome-scale metabolic model of Capnocytophaga sputigena. It holds 8 reactions and 13 genes.
The model file names no subsystems; reactions are grouped by the subsystem or pathway that their identifiers have in BiGG, VMH, KEGG or MetaCyc, so a group may be only a fragment of its pathway.
Identifiers like capn:CBG49_13280 are KEGG genes, often of other species, which seem to stand in for this genome's matching genes.

1. ATP:carbamate phosphotransferase, EC 2.7.2.2
   Carbamate + ATP <=> ADP + Carbamoylphosphate  (cytosol)
   Genes: haxi:HAALTHF_04080n or capn:CBG49_13280 or capf:FOC45_08030

2. reduced ferredoxin:dinitrogen oxidoreductase (ATP-hydrolysing), EC 1.18.6.1
   N2 + 8 Reducedferredoxin + 16 H2O + 16 ATP <=> 8 Oxidizedferredoxin + H2 + 16 ADP + 16 Phosphate + 2 NH3 + 6 H+  (cytosol)
   Genes: taci:TDSAC_1033 or mvn:Mevan_1152

3. ammonium-hydroxide:NADP+ oxidoreductase, EC 1.7.1.4
   Nitrite + 3 NADH + 4 H+ => NH4OH + H2O + 3 NAD  (cytosol)
   Genes: tma:TM0754

4. nitrite:acceptor oxidoreductase, EC 1.7.99.4
   H2O + Nitrite + A <=> Nitrate + AH2  (cytosol)
   Genes: capf:FOC45_06310

5. Nitrous-Oxide:Ferricytochrome-C Oxidoreductase, EC 1.7.2.5
   2 NO + AH2 <=> Nitrous oxide + H2O + A  (cytosol)
   Genes: cspu:CGC55_02665

6. ammonia:ferricytochrome-c oxidoreductase, EC 1.7.2.2
   2 H2O + NH3 + 6 Cytochrome c3+ <=> 7 H+ + Nitrite + 6 Cytochrome c2+  (cytosol)
   Genes: capn:CBG49_04170 or adp:NCTC12871_01190 or cspu:CGC55_08595

7. Nitrite Reductase (No-Forming), EC 1.7.2.1
   H+ + Nitrite + Cytochrome c2+ <=> NO + H2O + Cytochrome c3+  (cytosol)
   Genes: pbh:AAW51_4186 or capn:CBG49_08855

8. Nitric-Oxide:Oxidized Azurin Oxidoreductase, EC 1.7.2.1
   Oxidized azurin + H2O + NO <=> Reduced azurin + H+ + Nitrite  (cytosol)
   Genes: pbh:AAW51_4186 or capn:CBG49_08855

Genes: tma:TM0754, haxi:HAALTHF_04080n, capn:CBG49_13280, capf:FOC45_08030, capf:FOC45_06310, taci:TDSAC_1033, mvn:Mevan_1152, capn:CBG49_04170, adp:NCTC12871_01190, cspu:CGC55_08595, pbh:AAW51_4186, capn:CBG49_08855, cspu:CGC55_02665